Metabolic pathways - Yersinia enterocolitica subsp. enterocolitica 8081 (serotype 0:8) (part 4 of 9)
KEGG pathway yen01100
Organism: Yersinia enterocolitica subsp. enterocolitica 8081 (serotype 0:8) (Prokaryotes > Bacteria > Enterobacteria > Yersinia)
Genes are placed on KEGG's reference pathway by orthology. The organism may not use every step.

## ADP-LDmanHep biosynthesis, sedoheptulose-7P => ADP-LDmanHep (module M00064, complete in this genome)
Step 3: D-glycero-beta-D-manno-Heptose 1,7-bisphosphate <=> D-glycero-beta-D-manno-Heptose 1-phosphate. D-glycero-beta-D-manno-Heptose 1,7-bisphosphate + H2O <=> D-glycero-beta-D-manno-Heptose 1-phosphate + Orthophosphate (R05647, EC 3.1.3.82). Catalysed by D-glycero-D-manno-heptose 1,7-bisphosphate phosphatase: YE3252.
Step 4: D-glycero-beta-D-manno-Heptose 1-phosphate <=> ADP-D-glycero-beta-D-manno-heptose. ATP + D-glycero-beta-D-manno-Heptose 1-phosphate <=> Diphosphate + ADP-D-glycero-beta-D-manno-heptose (R05644, EC 2.7.7.70). Catalysed by D-beta-D-heptose 7-phosphate kinase / D-beta-D-heptose 1-phosphate adenosyltransferase: rfaE.
Step 5: ADP-D-glycero-beta-D-manno-heptose <=> ADP-L-glycero-beta-D-manno-heptose (R05176, EC 5.1.3.20). Catalysed by ADP-L-glycero-D-manno-heptose 6-epimerase: rfaD (YE0072).

## Histidine degradation, histidine => N-formiminoglutamate => glutamate (module M00045, complete in this genome)
Step 1: L-Histidine <=> Urocanate. L-Histidine <=> Urocanate + Ammonia (R01168, EC 4.3.1.3). Catalysed by histidine ammonia-lyase: hutH (YE4094).
Step 2: Urocanate <=> 4-Imidazolone-5-propanoate. 4-Imidazolone-5-propanoate <=> Urocanate + H2O (R02914, EC 4.2.1.49). Catalysed by urocanate hydratase: hutU (YE4095).
Step 3: 4-Imidazolone-5-propanoate <=> N-Formimino-L-glutamate. 4-Imidazolone-5-propanoate + H2O <=> N-Formimino-L-glutamate (R02288, EC 3.5.2.7). Catalysed by imidazolonepropionase: hutI (YE2461).
Step 4: N-Formimino-L-glutamate <=> N-Formyl-L-glutamate. N-Formimino-L-glutamate + H2O <=> N-Formyl-L-glutamate + Ammonia (R02286, EC 3.5.3.13). Catalysed by formimidoylglutamate deiminase: YE2459.
Step 5: N-Formyl-L-glutamate <=> L-Glutamate. N-Formyl-L-glutamate + H2O <=> Formate + L-Glutamate (R00525, EC 3.5.1.68). Catalysed by N-formylglutamate deformylase: hutG (YE2462).

## NAD biosynthesis, aspartate => quinolinate => NAD (module M00115, complete in this genome)
Step 1: L-Aspartate <=> Iminoaspartate. L-Aspartate + Oxygen <=> Iminoaspartate + Hydrogen peroxide (R00481, EC 1.4.3.16). Catalysed by L-aspartate oxidase: nadB (YE1009).
Step 2: Iminoaspartate <=> Quinolinate. Quinolinate + 2 H2O + Orthophosphate <=> Iminoaspartate + Glycerone phosphate (R04292, EC 2.5.1.72). Catalysed by quinolinate synthase: nadA (YE2928).
Step 3: Quinolinate <=> Nicotinate D-ribonucleotide. Nicotinate D-ribonucleotide + Diphosphate + CO2 <=> Quinolinate + 5-Phospho-alpha-D-ribose 1-diphosphate (R03348, EC 2.4.2.19). Catalysed by nicotinate-nucleotide pyrophosphorylase (carboxylating): nadC (YE0691).
Step 4: Nicotinate D-ribonucleotide <=> Deamino-NAD+. ATP + Nicotinate D-ribonucleotide <=> Diphosphate + Deamino-NAD+ (R03005, EC 2.7.7.1, 2.7.7.18). Catalysed by nicotinate-nucleotide adenylyltransferase: nadD (YE2999); HTH-type transcriptional regulator, transcriptional repressor of NAD biosynthesis genes: nadR (YE0580).
Step 5: Deamino-NAD+ <=> NAD+. ATP + Deamino-NAD+ + L-Glutamine + H2O <=> AMP + Diphosphate + NAD+ + L-Glutamate (R00257, EC 6.3.5.1). Catalysed by NAD+ synthase (glutamine-hydrolysing): nadE (YE1038).

## Pantothenate biosynthesis, valine/L-aspartate => pantothenate (module M00119, complete in this genome)
Step 1: L-Valine <=> 3-Methyl-2-oxobutanoic acid. Reaction R01214 (ilvE), as in step 5 of module M00019.
Step 2: 3-Methyl-2-oxobutanoic acid <=> 2-Dehydropantoate. 5,10-Methylenetetrahydrofolate + 3-Methyl-2-oxobutanoic acid + H2O <=> Tetrahydrofolate + 2-Dehydropantoate (R01226, EC 2.1.2.11). Catalysed by 3-methyl-2-oxobutanoate hydroxymethyltransferase: panB (YE0720).
Step 3: 2-Dehydropantoate <=> (R)-Pantoate. (R)-Pantoate + NADP+ <=> 2-Dehydropantoate + NADPH + H+ (R02472, EC 1.1.1.169). Catalysed by 2-dehydropantoate 2-reductase: YE2669, apbA (YE3149).
Step 4: New starting compound: L-Aspartate <=> beta-Alanine. L-Aspartate <=> beta-Alanine + CO2 (R00489, EC 4.1.1.11, 4.1.1.15). Catalysed by aspartate 1-decarboxylase: panD (YE0718); glutamate decarboxylase: gadA (YE3693).
Step 5: (R)-Pantoate + beta-Alanine <=> Pantothenate. ATP + (R)-Pantoate + beta-Alanine <=> AMP + Diphosphate + Pantothenate (R02473, EC 6.3.2.1). Catalysed by pantoate--beta-alanine ligase: panC (YE0719).

## Coenzyme A biosynthesis, pantothenate => CoA (module M00120, complete in this genome)
Step 1: Pantothenate <=> D-4'-Phosphopantothenate. ATP + Pantothenate <=> ADP + D-4'-Phosphopantothenate (R03018, EC 2.7.1.33). Catalysed by type I pantothenate kinase: coaA (YE0276).
Step 2: D-4'-Phosphopantothenate <=> (R)-4'-Phosphopantothenoyl-L-cysteine. CTP + D-4'-Phosphopantothenate + L-Cysteine <=> CMP + Diphosphate + (R)-4'-Phosphopantothenoyl-L-cysteine (R04231, EC 6.3.2.5). Catalysed by phosphopantothenoylcysteine decarboxylase / phosphopantothenate---cysteine ligase: dfp (YE0062).
Step 3: (R)-4'-Phosphopantothenoyl-L-cysteine <=> Pantetheine 4'-phosphate. (R)-4'-Phosphopantothenoyl-L-cysteine <=> Pantetheine 4'-phosphate + CO2 (R03269, EC 4.1.1.36). Catalysed by phosphopantothenoylcysteine decarboxylase / phosphopantothenate---cysteine ligase: dfp.
Step 4: Pantetheine 4'-phosphate <=> Dephospho-CoA. ATP + Pantetheine 4'-phosphate <=> Diphosphate + Dephospho-CoA (R03035, EC 2.7.7.3). Catalysed by pantetheine-phosphate adenylyltransferase: coaD (YE0067).
Step 5: Dephospho-CoA <=> CoA. ATP + Dephospho-CoA <=> ADP + CoA (R00130, EC 2.7.1.24). Catalysed by dephospho-CoA kinase: YE0685.

## Biotin biosynthesis, pimeloyl-ACP/CoA => biotin (module M00123, complete in this genome)
Step 1: Pimeloyl-[acyl-carrier protein] <=> 8-Amino-7-oxononanoate. Pimeloyl-[acyl-carrier protein] + L-Alanine <=> 8-Amino-7-oxononanoate + Acyl-carrier protein + CO2 (R10124, EC 2.3.1.47). Catalysed by 8-amino-7-oxononanoate synthase: bioF (YE2906).
Step 2: New starting compound: Pimeloyl-CoA <=> 8-Amino-7-oxononanoate. Pimeloyl-CoA + L-Alanine <=> 8-Amino-7-oxononanoate + CoA + CO2 (R03210, EC 2.3.1.47). Catalysed by 8-amino-7-oxononanoate synthase: bioF.
Step 3: 8-Amino-7-oxononanoate <=> 7,8-Diaminononanoate. S-Adenosyl-L-methionine + 8-Amino-7-oxononanoate <=> S-Adenosyl-4-methylthio-2-oxobutanoate + 7,8-Diaminononanoate (R03231, EC 2.6.1.62). Catalysed by adenosylmethionine---8-amino-7-oxononanoate aminotransferase: bioA (YE2908).
Step 4: 7,8-Diaminononanoate <=> Dethiobiotin. ATP + 7,8-Diaminononanoate + CO2 <=> ADP + Orthophosphate + Dethiobiotin (R03182, EC 6.3.3.3). Catalysed by dethiobiotin synthetase: bioD (YE2024), bioD (YE2904).
Step 5: Dethiobiotin <=> Biotin. Dethiobiotin + Sulfur donor + 2 S-Adenosyl-L-methionine + 2 e- + 2 H+ <=> Biotin + 2 L-Methionine + 2 5'-Deoxyadenosine (R01078, EC 2.8.1.6). Catalysed by biotin synthase: bioB (YE2907).

## Galacturonate degradation, bacteria, galacturonate => pyruvate + glyceraldehyde-3P (module M00631, complete in this genome)
Step 1: D-Galacturonate <=> D-Tagaturonate (R01983, EC 5.3.1.12). Catalysed by glucuronate isomerase: uxaC.
Step 2: D-Tagaturonate <=> D-Altronate. D-Altronate + NAD+ <=> D-Tagaturonate + NADH + H+ (R02555, EC 1.1.1.58). Catalysed by tagaturonate reductase: uxaB (YE3707).
Step 3: D-Altronate <=> 2-Dehydro-3-deoxy-D-gluconate. D-Altronate <=> 2-Dehydro-3-deoxy-D-gluconate + H2O (R01540, EC 4.2.1.7). Catalysed by altronate hydrolase: uxaA (YE3706).
Step 4: 2-Dehydro-3-deoxy-D-gluconate <=> 2-Dehydro-3-deoxy-6-phospho-D-gluconate. Reaction R01541 (kdgK), as in step 4 of module M00061.
Step 5: 2-Dehydro-3-deoxy-6-phospho-D-gluconate <=> Pyruvate + D-Glyceraldehyde 3-phosphate. Reaction R05605 (eda), as in step 5 of module M00061.

## Arginine succinyltransferase pathway, arginine => glutamate (module M00879, complete in this genome)
Step 1: L-Arginine <=> N2-Succinyl-L-arginine. Succinyl-CoA + L-Arginine <=> CoA + N2-Succinyl-L-arginine (R00832, EC 2.3.1.109). Catalysed by arginine N-succinyltransferase: astA (YE2468).
Step 2: N2-Succinyl-L-arginine <=> N2-Succinyl-L-ornithine. N2-Succinyl-L-arginine + 2 H2O <=> N2-Succinyl-L-ornithine + CO2 + 2 Ammonia (R04189, EC 3.5.3.23). Catalysed by succinylarginine dihydrolase: astB (YE2466).
Step 3: N2-Succinyl-L-ornithine <=> N-Succinyl-L-glutamate 5-semialdehyde. N2-Succinyl-L-ornithine + 2-Oxoglutarate <=> N-Succinyl-L-glutamate 5-semialdehyde + L-Glutamate (R04217, EC 2.6.1.81). Catalysed by succinylornithine aminotransferase: astC (YE2469).
Step 4: N-Succinyl-L-glutamate 5-semialdehyde <=> N-Succinyl-L-glutamate. N-Succinyl-L-glutamate 5-semialdehyde + NAD+ + H2O <=> N-Succinyl-L-glutamate + NADH + H+ (R05049, EC 1.2.1.71). Catalysed by succinylglutamic semialdehyde dehydrogenase: astD (YE2467).
Step 5: N-Succinyl-L-glutamate <=> L-Glutamate. N-Succinyl-L-glutamate + H2O <=> L-Glutamate + Succinate (R00411, EC 3.5.1.96). Catalysed by succinylglutamate desuccinylase: astE (YE2465).

## Molybdenum cofactor biosynthesis, GTP => molybdenum cofactor (module M00880, complete in this genome)
Step 1: GTP <=> (8S)-3',8-Cyclo-7,8-dihydroguanosine 5'-triphosphate. GTP + S-Adenosyl-L-methionine + Reduced acceptor <=> (8S)-3',8-Cyclo-7,8-dihydroguanosine 5'-triphosphate + 5'-Deoxyadenosine + L-Methionine + Acceptor (R09394, EC 4.1.99.22). Catalysed by GTP 3',8-cyclase: moaA (YE2899).
Step 2: (8S)-3',8-Cyclo-7,8-dihydroguanosine 5'-triphosphate <=> Precursor Z. (8S)-3',8-Cyclo-7,8-dihydroguanosine 5'-triphosphate + H2O <=> Precursor Z + Diphosphate (R11372, EC 4.6.1.17). Catalysed by cyclic pyranopterin monophosphate synthase: moaC (YE2898).
Step 3: Precursor Z <=> Molybdopterin. Precursor Z + 2 Thiocarboxy-[sulfur-carrier protein] <=> Molybdopterin + 2 Sulfur-carrier protein (R09395, EC 2.8.1.12). Catalysed by molybdopterin synthase catalytic subunit: moaE (YE2896).
Step 4: Molybdopterin <=> Adenylated molybdopterin. ATP + Molybdopterin <=> Diphosphate + Adenylated molybdopterin (R09726, EC 2.7.7.75). Catalysed by molybdopterin adenylyltransferase: mogA (YE0605).
Step 5: Adenylated molybdopterin <=> Molybdoenzyme molybdenum cofactor. Adenylated molybdopterin + Molybdate <=> Molybdoenzyme molybdenum cofactor + AMP + H2O (R09735, EC 2.10.1.1). Catalysed by molybdopterin molybdotransferase: moeA (YE2828).

## Pyrimidine degradation, uracil => 3-hydroxypropanoate (module M00939, complete in this genome)
Step 1: Uracil <=> (Z)-3-Ureidoacrylate peracid. Uracil + Reduced FMN + Oxygen <=> (Z)-3-Ureidoacrylate peracid + FMN (R09936, EC 1.14.99.46). Catalysed by pyrimidine oxygenase: ssuD (YE1950); flavin reductase: hpaC (YE1945).
Step 2: (Z)-3-Ureidoacrylate peracid <=> (Z)-3-Peroxyaminoacrylate. (Z)-3-Ureidoacrylate peracid + H2O <=> (Z)-3-Peroxyaminoacrylate + Carbamate (R09947, EC 3.5.1.110). Catalysed by ureidoacrylate peracid hydrolase: YE1949.
Step 3: (Z)-3-Peroxyaminoacrylate <=> Aminoacrylate (R09982). Catalysed by aminoacrylate peracid reductase: YE1948.
Step 4: Aminoacrylate <=> 3-Oxopropanoate. Aminoacrylate + H2O <=> 3-Oxopropanoate + Ammonia (R09983, EC 3.5.1.-). Catalysed by aminoacrylate hydrolase: YE1947.
Step 5: 3-Oxopropanoate <=> 3-Hydroxypropanoate. 3-Hydroxypropanoate + NADP+ <=> 3-Oxopropanoate + NADPH + H+ (R09289, EC 1.1.1.-). Catalysed by 3-hydroxypropanoate dehydrogenase: YE1946; 3-hydroxy acid dehydrogenase / malonic semialdehyde reductase: YE2028.

## Adenine ribonucleotide biosynthesis, IMP => ADP,ATP (module M00049, complete in this genome)
Step 1: IMP <=> N6-(1,2-Dicarboxyethyl)-AMP. GTP + IMP + L-Aspartate <=> GDP + Orthophosphate + N6-(1,2-Dicarboxyethyl)-AMP (R01135, EC 6.3.4.4). Catalysed by adenylosuccinate synthase: purA (YE0382).
Step 2: N6-(1,2-Dicarboxyethyl)-AMP <=> AMP. N6-(1,2-Dicarboxyethyl)-AMP <=> Fumarate + AMP (R01083, EC 4.3.2.2). Catalysed by adenylosuccinate lyase: purB.
Step 3: AMP <=> ADP. ATP + AMP <=> 2 ADP (R00127, EC 2.7.4.3). Catalysed by adenylate kinase: adk (YE3089).
Step 4: ADP <=> ATP. ATP + NDP <=> ADP + Nucleoside triphosphate (R00331, EC 2.7.4.6). Catalysed by nucleoside-diphosphate kinase: ndk.

## CMP-KDO biosynthesis, ribulose-5P => CMP-KDO (module M00063, complete in this genome)
Step 1: D-Ribulose 5-phosphate <=> D-Arabinose 5-phosphate. D-Arabinose 5-phosphate <=> D-Ribulose 5-phosphate (R01530, EC 5.3.1.13). Catalysed by arabinose-5-phosphate isomerase: YE3754.
Step 2: D-Arabinose 5-phosphate <=> 3-Deoxy-D-manno-octulosonate 8-phosphate. 3-Deoxy-D-manno-octulosonate 8-phosphate + Orthophosphate <=> Phosphoenolpyruvate + D-Arabinose 5-phosphate + H2O (R03254, EC 2.5.1.55). Catalysed by 2-dehydro-3-deoxyphosphooctonate aldolase (KDO 8-P synthase): kdsA (YE2427).
Step 3: 3-Deoxy-D-manno-octulosonate 8-phosphate <=> 3-Deoxy-D-manno-octulosonate. 3-Deoxy-D-manno-octulosonate 8-phosphate + H2O <=> 3-Deoxy-D-manno-octulosonate + Orthophosphate (R03350, EC 3.1.3.45). Catalysed by 3-deoxy-D-manno-octulosonate 8-phosphate phosphatase (KDO 8-P phosphatase): YE3755.
Step 4: 3-Deoxy-D-manno-octulosonate <=> CMP-3-deoxy-D-manno-octulosonate. CTP + 3-Deoxy-D-manno-octulosonate <=> Diphosphate + CMP-3-deoxy-D-manno-octulosonate (R03351, EC 2.7.7.38). Catalysed by 3-deoxy-manno-octulosonate cytidylyltransferase (CMP-KDO synthetase): kdsB (YE1550).

## C1-unit interconversion, prokaryotes (module M00140, complete in this genome)
Step 1: Tetrahydrofolate <=> 5,10-Methylenetetrahydrofolate. 5,10-Methylenetetrahydrofolate + Glycine + H2O <=> Tetrahydrofolate + L-Serine (R00945, EC 2.1.2.1). Catalysed by glycine hydroxymethyltransferase: glyA (YE1047).
Step 2: 5,10-Methylenetetrahydrofolate <=> 5,10-Methenyltetrahydrofolate. 5,10-Methylenetetrahydrofolate + NADP+ <=> 5,10-Methenyltetrahydrofolate + NADPH (R01220, EC 1.5.1.5). Catalysed by methylenetetrahydrofolate dehydrogenase (NADP+) / methenyltetrahydrofolate cyclohydrolase: folD (YE3045).
Step 3: 5,10-Methenyltetrahydrofolate <=> 10-Formyltetrahydrofolate. 5,10-Methenyltetrahydrofolate + H2O <=> 10-Formyltetrahydrofolate + H+ (R01655, EC 3.5.4.9). Catalysed by methylenetetrahydrofolate dehydrogenase (NADP+) / methenyltetrahydrofolate cyclohydrolase: folD.
Step 4: 10-Formyltetrahydrofolate <=> Tetrahydrofolate. Tetrahydrofolate + Formate + ATP <=> ADP + Orthophosphate + 10-Formyltetrahydrofolate (R00943, EC 6.3.4.3). Catalysed by formate--tetrahydrofolate ligase: YE1997.

## Assimilatory sulfate reduction, sulfate => H2S (module M00176, complete in this genome)
Step 1: Sulfate <=> Adenylyl sulfate. ATP + Sulfate <=> Diphosphate + Adenylyl sulfate (R00529, EC 2.7.7.4). Catalysed by sulfate adenylyltransferase subunit 1: cysN (YE0763); sulfate adenylyltransferase subunit 2: cysD (YE0762).
Step 2: Adenylyl sulfate <=> 3'-Phosphoadenylyl sulfate. ATP + Adenylyl sulfate <=> ADP + 3'-Phosphoadenylyl sulfate (R00509, EC 2.7.1.25). Catalysed by adenylylsulfate kinase: cysC (YE0764).
Step 3: 3'-Phosphoadenylyl sulfate <=> Sulfite. Thioredoxin + 3'-Phosphoadenylyl sulfate <=> Thioredoxin disulfide + Sulfite + Adenosine 3',5'-bisphosphate (R02021, EC 1.8.4.8). Catalysed by phosphoadenosine phosphosulfate reductase: cysH (YE0757).
Step 4: Sulfite <=> Hydrogen sulfide. Hydrogen sulfide + 3 NADP+ + 3 H2O <=> Sulfite + 3 NADPH + 3 H+ (R00858, EC 1.8.1.2). Catalysed by sulfite reductase (NADPH) flavoprotein alpha-component: cysJ (YE0755); sulfite reductase (NADPH) hemoprotein beta-component: cysI (YE0756).

## Glycine cleavage system (module M00621, complete in this genome)
Step 1: Glycine + Lipoylprotein <=> [Protein]-S8-aminomethyldihydrolipoyllysine + CO2 (R03425, EC 1.4.4.2). Catalysed by glycine cleavage system P protein (glycine dehydrogenase): gcvP (YE3391).
Step 2: [Protein]-S8-aminomethyldihydrolipoyllysine + Tetrahydrofolate <=> Dihydrolipoylprotein + 5,10-Methylenetetrahydrofolate + Ammonia (R04125, EC 2.1.2.10). Catalysed by glycine cleavage system T protein (aminomethyltransferase): gcvT (YE3393).
Step 3: Dihydrolipoylprotein <=> Lipoylprotein. Dihydrolipoylprotein + NAD+ <=> Lipoylprotein + NADH + H+ (R03815, EC 1.8.1.4). Catalysed by dihydrolipoyl dehydrogenase: YE0131, lpdA.
Step 4: From the substrate of step 2: Glycine + Tetrahydrofolate <=> Ammonia + 5,10-Methylenetetrahydrofolate. Glycine + Tetrahydrofolate + NAD+ <=> 5,10-Methylenetetrahydrofolate + Ammonia + CO2 + NADH + H+ (R01221, EC 1.4.1.27). Catalysed by glycine cleavage system P protein (glycine dehydrogenase): gcvP; dihydrolipoyl dehydrogenase: YE0131, lpdA; glycine cleavage system T protein (aminomethyltransferase): gcvT; glycine cleavage system H protein: gcsH (YE3392).

## Galactose degradation, Leloir pathway, galactose => alpha-D-glucose-1P (module M00632, complete in this genome)
Step 1: D-Galactose <=> alpha-D-Galactose (R10619, EC 5.1.3.3). Catalysed by aldose 1-epimerase: galM (YE2920).
Step 2: alpha-D-Galactose <=> alpha-D-Galactose 1-phosphate. ATP + alpha-D-Galactose <=> ADP + alpha-D-Galactose 1-phosphate (R01092, EC 2.7.1.6). Catalysed by galactokinase: galK (YE2919).
Step 3: alpha-D-Galactose 1-phosphate + UDP-glucose <=> UDP-alpha-D-galactose + D-Glucose 1-phosphate. UDP-glucose + alpha-D-Galactose 1-phosphate <=> D-Glucose 1-phosphate + UDP-alpha-D-galactose (R00955, EC 2.7.7.12). Catalysed by UDPglucose--hexose-1-phosphate uridylyltransferase: galT (YE2918).
Step 4: UDP-alpha-D-galactose <=> UDP-glucose. UDP-glucose <=> UDP-alpha-D-galactose (R00291, EC 5.1.3.2). Catalysed by UDP-glucose 4-epimerase: galE (YE2917), galE (YE3071).

## Leucine biosynthesis, 2-oxoisovalerate => 2-oxoisocaproate (module M00432, complete in this genome)
Step 1: 3-Methyl-2-oxobutanoic acid + Acetyl-CoA <=> alpha-Isopropylmalate. alpha-Isopropylmalate + CoA <=> Acetyl-CoA + 3-Methyl-2-oxobutanoic acid + H2O (R01213, EC 2.3.3.13). Catalysed by 2-isopropylmalate synthase: leuA (YE0654).
Step 2: alpha-Isopropylmalate => (2R,3S)-3-Isopropylmalate. alpha-Isopropylmalate <=> 2-Isopropylmaleate + H2O (R03968, EC 4.2.1.33). Catalysed by 3-isopropylmalate/(R)-2-methylmalate dehydratase large subunit: leuC (YE0652); 3-isopropylmalate/(R)-2-methylmalate dehydratase small subunit: leuD (YE0651). Then: (2R,3S)-3-Isopropylmalate <=> 2-Isopropylmaleate + H2O (R04001, EC 4.2.1.33). Catalysed by 3-isopropylmalate/(R)-2-methylmalate dehydratase large subunit: leuC; 3-isopropylmalate/(R)-2-methylmalate dehydratase small subunit: leuD.
Step 3: (2R,3S)-3-Isopropylmalate <=> 4-Methyl-2-oxopentanoate. (2R,3S)-3-Isopropylmalate + NAD+ <=> (2S)-2-Isopropyl-3-oxosuccinate + NADH + H+ (R04426, EC 1.1.1.85). Catalysed by 3-isopropylmalate dehydrogenase: leuB (YE0653). Then: 4-Methyl-2-oxopentanoate + CO2 <=> (2S)-2-Isopropyl-3-oxosuccinate (R01652). Non-enzymatic.

## Fatty acid biosynthesis, initiation (module M00082, complete in this genome)
Step 1: Acetyl-CoA <=> Malonyl-CoA. ATP + Acetyl-CoA + HCO3- <=> ADP + Orthophosphate + Malonyl-CoA (R00742, EC 6.4.1.2). Catalysed by acetyl-CoA carboxylase, biotin carboxylase subunit: accC (YE3812); acetyl-CoA carboxylase carboxyl transferase subunit alpha: accA (YE3268); acetyl-CoA carboxylase carboxyl transferase subunit beta: accD (YE1311); acetyl-CoA carboxylase biotin carboxyl carrier protein: accB (YE3811).
Step 2: Malonyl-CoA <=> Malonyl-[acyl-carrier protein]. Malonyl-CoA + Acyl-carrier protein <=> CoA + Malonyl-[acyl-carrier protein] (R01626, EC 2.3.1.39). Catalysed by [acyl-carrier-protein] S-malonyltransferase: fabD (YE1634).
Step 3: From the substrate of step 1: Acetyl-CoA <=> Acetyl-[acyl-carrier protein]. Reaction R01624. No gene is listed for this step.
Step 4: Acetyl-[acyl-carrier protein] + Malonyl-[acyl-carrier protein] <=> Acetoacetyl-[acp]. Reaction R04355 (YE0908, fabB, YE0795, fabF, YE1576), as in step 1 of module M00083.
Alternative to steps 3-4: Acetyl-CoA + Malonyl-[acyl-carrier protein] <=> Acetoacetyl-[acp]. Acetyl-CoA + Malonyl-[acyl-carrier protein] <=> Acetoacetyl-[acp] + CoA + CO2 (R10707, EC 2.3.1.180). Catalysed by 3-oxoacyl-[acyl-carrier-protein] synthase III: fabH (YE1633).

## Pyruvate oxidation, pyruvate => acetyl-CoA (module M00307, complete in this genome)
Step 1: Pyruvate + Thiamin diphosphate => 2-(alpha-Hydroxyethyl)thiamine diphosphate. Pyruvate + Thiamin diphosphate <=> 2-(alpha-Hydroxyethyl)thiamine diphosphate + CO2 (R00014, EC 1.2.4.1, 2.2.1.6). Catalysed by pyruvate dehydrogenase E1 component: aceE (YE0699); acetolactate synthase I/II/III large subunit: ilvG, ilvI, ilvB, budB; acetolactate synthase I/III small subunit: ilvH, ilvN; acetolactate synthase II small subunit: ilvM.
Step 2: 2-(alpha-Hydroxyethyl)thiamine diphosphate + Enzyme N6-(lipoyl)lysine <=> [Dihydrolipoyllysine-residue acetyltransferase] S-acetyldihydrolipoyllysine + Thiamin diphosphate (R03270, EC 1.2.4.1). Catalysed by pyruvate dehydrogenase E1 component: aceE.
Step 3: [Dihydrolipoyllysine-residue acetyltransferase] S-acetyldihydrolipoyllysine => Acetyl-CoA + Enzyme N6-(dihydrolipoyl)lysine. Acetyl-CoA + Enzyme N6-(dihydrolipoyl)lysine <=> CoA + [Dihydrolipoyllysine-residue acetyltransferase] S-acetyldihydrolipoyllysine (R02569, EC 2.3.1.12). Catalysed by pyruvate dehydrogenase E2 component (dihydrolipoyllysine-residue acetyltransferase): aceF (YE0701).
Alternative to steps 1-3: Pyruvate <=> Acetyl-CoA. Pyruvate + CoA + NAD+ <=> Acetyl-CoA + CO2 + NADH + H+ (R00209, EC 1.2.1.104). Catalysed by pyruvate dehydrogenase E1 component: aceE; dihydrolipoyl dehydrogenase: YE0131, lpdA; pyruvate dehydrogenase E2 component (dihydrolipoyllysine-residue acetyltransferase): aceF. Alternatively: 2 Reduced ferredoxin + Acetyl-CoA + CO2 + 2 H+ <=> 2 Oxidized ferredoxin + Pyruvate + CoA (R01196, EC 1.2.7.1). Catalysed by pyruvate-ferredoxin/flavodoxin oxidoreductase: nifJ (YE2102). Alternatively: Pyruvate + CoA + Oxidized flavodoxin <=> Acetyl-CoA + CO2 + Reduced flavodoxin (R10866, EC 1.2.8.1). Catalysed by pyruvate-ferredoxin/flavodoxin oxidoreductase: nifJ.
Step 4: Enzyme N6-(dihydrolipoyl)lysine <=> Enzyme N6-(lipoyl)lysine. Reaction R07618 (YE0131, lpdA), as in step 6 of module M00009.

## Glycogen biosynthesis, glucose-1P => glycogen/starch (module M00854, complete in this genome)
Step 1: D-Glucose 1-phosphate <=> UDP-glucose. UTP + D-Glucose 1-phosphate <=> Diphosphate + UDP-glucose (R00289, EC 2.7.7.9). Catalysed by UTP--glucose-1-phosphate uridylyltransferase: galF (YE2777), galU (YE2778).
Step 2: UDP-glucose <=> Amylose. Reaction R00292. No gene is listed for this step.
Step 3: From the substrate of step 1: D-Glucose 1-phosphate <=> ADP-glucose. ATP + D-Glucose 1-phosphate <=> Diphosphate + ADP-glucose (R00948, EC 2.7.7.27). Catalysed by glucose-1-phosphate adenylyltransferase: glgC2 (YE2601), glgC (YE4011).
Step 4: ADP-glucose <=> Amylose. ADP-glucose + Amylose <=> ADP + Amylose (R02421, EC 2.4.1.21). Catalysed by starch synthase: glgA (YE4010).
Step 5: Amylose <=> Starch (R02110, EC 2.4.1.18). Catalysed by 1,4-alpha-glucan branching enzyme: glgB (YE4013).

## Lipoic acid biosynthesis, plants and bacteria, octanoyl-ACP => dihydrolipoyl-E2/H (module M00881, complete in this genome)
Step 1: Octanoyl-[acp] <=> [Lipoyl-carrier protein E2]-N6-octanoyl-L-lysine. Octanoyl-[acp] + Lipoyl-carrier protein E2 <=> [Lipoyl-carrier protein E2]-N6-octanoyl-L-lysine + Acyl-carrier protein (R12427, EC 2.3.1.181). Catalysed by lipoyl(octanoyl) transferase: lipB (YE3007).
Step 2: [Lipoyl-carrier protein E2]-N6-octanoyl-L-lysine <=> Enzyme N6-(dihydrolipoyl)lysine. [Lipoyl-carrier protein E2]-N6-octanoyl-L-lysine + [Fe-S] cluster scaffold protein carrying a [4Fe-4S]2+ cluster + 2 S-Adenosyl-L-methionine + 2 Reduced [2Fe-2S] ferredoxin + 8 H+ <=> Enzyme N6-(dihydrolipoyl)lysine + [Fe-S] cluster scaffold protein + 2 Hydrogen sulfide + 4 Fe2+ + 2 L-Methionine + 2 5'-Deoxyadenosine + 2 Oxidized [2Fe-2S] ferredoxin (R12423, EC 2.8.1.8). Catalysed by lipoyl synthase: lipA (YE3008).
Step 3: From the substrate of step 1: Octanoyl-[acp] <=> [Glycine cleavage system H]-N6-octanoyl-L-lysine. Octanoyl-[acp] + Glycine cleavage system H <=> [Glycine cleavage system H]-N6-octanoyl-L-lysine + Acyl-carrier protein (R12428, EC 2.3.1.181). Catalysed by lipoyl(octanoyl) transferase: lipB.
Step 4: [Glycine cleavage system H]-N6-octanoyl-L-lysine <=> Dihydrolipoylprotein. [Glycine cleavage system H]-N6-octanoyl-L-lysine + [Fe-S] cluster scaffold protein carrying a [4Fe-4S]2+ cluster + 2 S-Adenosyl-L-methionine + 2 Reduced [2Fe-2S] ferredoxin + 8 H+ <=> Dihydrolipoylprotein + [Fe-S] cluster scaffold protein + 2 Hydrogen sulfide + 4 Fe2+ + 2 L-Methionine + 2 5'-Deoxyadenosine + 2 Oxidized [2Fe-2S] ferredoxin (R12424, EC 2.8.1.8). Catalysed by lipoyl synthase: lipA.

## Thiamine salvage pathway, HMP/HET => TMP (module M00899, complete in this genome)
Step 1: 5-(2-Hydroxyethyl)-4-methylthiazole <=> 4-Methyl-5-(2-phosphooxyethyl)thiazole. ATP + 5-(2-Hydroxyethyl)-4-methylthiazole <=> ADP + 4-Methyl-5-(2-phosphooxyethyl)thiazole (R04448, EC 2.7.1.50). Catalysed by hydroxyethylthiazole kinase: thiM (YE3599).
Step 2: New starting compound: 4-Amino-5-hydroxymethyl-2-methylpyrimidine <=> 4-Amino-2-methyl-5-(phosphooxymethyl)pyrimidine. ATP + 4-Amino-5-hydroxymethyl-2-methylpyrimidine <=> ADP + 4-Amino-2-methyl-5-(phosphooxymethyl)pyrimidine (R03471, EC 2.7.1.49). Catalysed by hydroxymethylpyrimidine/phosphomethylpyrimidine kinase: thiD.
Step 3: 4-Amino-2-methyl-5-(phosphooxymethyl)pyrimidine <=> 4-Amino-5-hydroxymethyl-2-methylpyrimidine diphosphate. Reaction R04509 (thiD), as in step 7 of module M00127.
Step 4: 4-Amino-5-hydroxymethyl-2-methylpyrimidine diphosphate + 4-Methyl-5-(2-phosphooxyethyl)thiazole <=> Thiamin monophosphate. 4-Amino-5-hydroxymethyl-2-methylpyrimidine diphosphate + 4-Methyl-5-(2-phosphooxyethyl)thiazole <=> Diphosphate + Thiamin monophosphate (R03223, EC 2.5.1.3). Catalysed by thiamine-phosphate pyrophosphorylase: thiE.

## dTDP-D-Fuc4NAc biosynthesis, Glc-1P => dTDP-D-Fuc4NAc (module M01025, complete in this genome)
Step 1: D-Glucose 1-phosphate <=> dTDP-glucose. dTTP + D-Glucose 1-phosphate <=> Diphosphate + dTDP-glucose (R02328, EC 2.7.7.24). Catalysed by glucose-1-phosphate thymidylyltransferase: rffH (YE0174).
Step 2: dTDP-glucose <=> dTDP-4-oxo-6-deoxy-D-glucose. dTDP-glucose <=> dTDP-4-oxo-6-deoxy-D-glucose + H2O (R06513, EC 4.2.1.46). Catalysed by dTDP-glucose 4,6-dehydratase: rffG (YE0173).
Step 3: dTDP-4-oxo-6-deoxy-D-glucose <=> dTDP-4-amino-4,6-dideoxy-D-galactose. dTDP-4-amino-4,6-dideoxy-D-galactose + 2-Oxoglutarate <=> dTDP-4-oxo-6-deoxy-D-glucose + L-Glutamate (R04438, EC 2.6.1.59). Catalysed by dTDP-4-amino-4,6-dideoxygalactose transaminase: rffA (YE0176).
Step 4: dTDP-4-amino-4,6-dideoxy-D-galactose <=> dTDP-4-acetamido-4,6-dideoxy-alpha-D-galactose. Acetyl-CoA + dTDP-4-amino-4,6-dideoxy-D-galactose <=> CoA + dTDP-4-acetamido-4,6-dideoxy-alpha-D-galactose (R10142, EC 2.3.1.210). Catalysed by dTDP-4-amino-4,6-dideoxy-D-galactose acyltransferase: rffC (YE0175).

## Serine biosynthesis, glycerate-3P => serine (module M00020, complete in this genome)
Step 1: 3-Phospho-D-glycerate <=> 3-Phosphonooxypyruvate. 3-Phospho-D-glycerate + NAD+ <=> 3-Phosphonooxypyruvate + NADH + H+ (R01513, EC 1.1.1.95). Catalysed by D-3-phosphoglycerate dehydrogenase / 2-oxoglutarate reductase: YE2604, serA (YE3400).
Step 2: 3-Phosphonooxypyruvate <=> O-Phospho-L-serine. O-Phospho-L-serine + 2-Oxoglutarate <=> 3-Phosphonooxypyruvate + L-Glutamate (R04173, EC 2.6.1.52). Catalysed by phosphoserine aminotransferase: serC.
Step 3: O-Phospho-L-serine <=> L-Serine. O-Phospho-L-serine + H2O <=> L-Serine + Orthophosphate (R00582, EC 3.1.3.3). Catalysed by phosphoserine phosphatase: serB (YE0578).

## Phenylalanine biosynthesis, chorismate => phenylpyruvate => phenylalanine (module M00024, complete in this genome)
Step 1: Chorismate <=> Prephenate (R01715, EC 5.4.99.5). Catalysed by chorismate mutase / prephenate dehydratase: pheA (YE0852); chorismate mutase / prephenate dehydrogenase: tyrA (YE0851).
Step 2: Prephenate <=> Phenylpyruvate. Prephenate <=> Phenylpyruvate + H2O + CO2 (R01373, EC 4.2.1.51). Catalysed by chorismate mutase / prephenate dehydratase: pheA.
Step 3: Phenylpyruvate <=> L-Phenylalanine. L-Phenylalanine + 2-Oxoglutarate <=> Phenylpyruvate + L-Glutamate (R00694, EC 2.6.1.1, 2.6.1.57, 2.6.1.9). Catalysed by aspartate aminotransferase: aspC (YE1561); histidinol-phosphate aminotransferase: hisC; aromatic-amino-acid transaminase: tyrB.

## Tyrosine biosynthesis, chorismate => HPP => tyrosine (module M00025, complete in this genome)
Step 1: Chorismate <=> Prephenate. Reaction R01715 (pheA, tyrA), as in step 1 of module M00024.
Step 2: Prephenate <=> 3-(4-Hydroxyphenyl)pyruvate. Prephenate + NAD+ <=> 3-(4-Hydroxyphenyl)pyruvate + CO2 + NADH + H+ (R01728, EC 1.3.1.12). Catalysed by chorismate mutase / prephenate dehydrogenase: tyrA.
Step 3: 3-(4-Hydroxyphenyl)pyruvate <=> L-Tyrosine. L-Tyrosine + 2-Oxoglutarate <=> 3-(4-Hydroxyphenyl)pyruvate + L-Glutamate (R00734, EC 2.6.1.1, 2.6.1.57, 2.6.1.9). Catalysed by aspartate aminotransferase: aspC; histidinol-phosphate aminotransferase: hisC; aromatic-amino-acid transaminase: tyrB.

## Proline biosynthesis, glutamate => proline (module M00015, complete in this genome)
Step 1: L-Glutamate <=> L-Glutamyl 5-phosphate. ATP + L-Glutamate <=> ADP + L-Glutamyl 5-phosphate (R00239, EC 2.7.2.11). Catalysed by glutamate 5-kinase: proB (YE3202).
Step 2: L-Glutamyl 5-phosphate <=> L-Glutamate 5-semialdehyde. L-Glutamate 5-semialdehyde + Orthophosphate + NADP+ <=> L-Glutamyl 5-phosphate + NADPH + H+ (R03313, EC 1.2.1.41). Catalysed by glutamate-5-semialdehyde dehydrogenase: proA (YE3201).
Step 3: L-Glutamate 5-semialdehyde <=> (S)-1-Pyrroline-5-carboxylate. L-Glutamate 5-semialdehyde <=> (S)-1-Pyrroline-5-carboxylate + H2O (R03314). Non-enzymatic.
Step 4: (S)-1-Pyrroline-5-carboxylate <=> L-Proline. L-Proline + NADP+ <=> (S)-1-Pyrroline-5-carboxylate + NADPH + H+ (R01251, EC 1.5.1.2). Catalysed by pyrroline-5-carboxylate reductase: proC (YE3434).

## Dissimilatory nitrate reduction, nitrate => ammonia (module M00530, complete in this genome)
Step 1: Nitrate <=> Nitrite. Nitrite + Acceptor + H2O <=> Nitrate + Reduced acceptor (R00798, EC 1.7.99.-). Catalysed by nitrate reductase (cytochrome): napA (YE1156); nitrate reductase (cytochrome), electron transfer subunit: napB (YE1157). Alternatively: 2 Ferrocytochrome + Nitrate <=> 2 Ferricytochrome + Nitrite + H2O (R03071, EC 1.9.6.1). Catalysed by nitrate reductase (cytochrome): napA.
Step 2: Nitrite <=> Ammonia. Ammonia + 3 NAD+ + 2 H2O <=> Nitrite + 3 NADH + 3 H+ (R00787, EC 1.7.1.15). Catalysed by nitrite reductase (NADH) large subunit: nirB (YE3965); nitrite reductase (NADH) small subunit: nirD (YE3966).

## Phosphatidylethanolamine (PE) biosynthesis, PA => PS => PE (module M00093, complete in this genome)
Step 1: Phosphatidate <=> CDP-diacylglycerol. CTP + Phosphatidate <=> Diphosphate + CDP-diacylglycerol (R01799, EC 2.7.7.41). Catalysed by phosphatidate cytidylyltransferase: cdsA (YE3278).
